Sulfur metabolism in an organism or community that the file does not name
Subsystem of Model Exported from COBRA Toolbox (emilpaulitz/PCM), a genome-scale metabolic model of an organism or community that the file does not name. It holds 10 reactions and 5 genes.

1. sulfite:oxygen oxidoreductase, EC 1.8.3.1
   H2O, water + O2, oxygen + Sulfite + 0.446876 prot_standard → Hydrogen peroxide + Sulfate  (chloroplast)
   Rhea 24600, 24601; KEGG R00533; MetaNetX MNXR104649
   Note: Imported from aragem model, gpr from Uniprot

2. O3-acetyl-L-serine:hydrogen-sulfide 2-amino-2-carboxyethyltransferase;, EC 2.5.1.47
   O-Acetyl-L-serine + Hydrosulfide + 0.0413889 prot_G00550 → Acetate + Cysteine  (chloroplast)
   Genes: ATKyr_1_2G44150
   Rhea 14829, 14830; KEGG R00897; MetaNetX MNXR97007

3. 3'-phospho-5'-adenylyl sulfate 3'-phosphohydrolase, EC 3.1.3.7
   H2O, water + 3'-Phosphoadenylyl sulfate + 0.446876 prot_standard → Orthophosphate + 4 H+, proton + Adenosine 5-phosphosulfate  (chloroplast)
   Rhea 77639, 77640; KEGG R00508; MetaNetX MNXR190738
   Note: Imported from aragem model, gpr from Uniprot

4. ATP:adenylylsulfate 3'-phosphotransferase, EC 2.7.1.25
   Adenosine 5-triphosphate + 3 H+, proton + Adenosine 5-phosphosulfate + 0.165483 prot_Q43295 → Adenosine 5-diphosphate + 3'-Phosphoadenylyl sulfate  (chloroplast)
   Genes: At2g14750
   Rhea 24152, 24153; KEGG R00509; MetaNetX MNXR190488
   Note: Imported from aragem model, gpr from Uniprot

5. ATP:adenylylsulfate 3'-phosphotransferase, EC 2.7.1.25
   Adenosine 5-triphosphate + 3 H+, proton + Adenosine 5-phosphosulfate + 0.17765 prot_O49196 → Adenosine 5-diphosphate + 3'-Phosphoadenylyl sulfate  (chloroplast)
   Genes: At4g39940
   Rhea 24152, 24153; KEGG R00509; MetaNetX MNXR190488
   Note: Imported from aragem model, gpr from Uniprot

6. ATP:adenylylsulfate 3'-phosphotransferase, EC 2.7.1.25
   Adenosine 5-triphosphate + 3 H+, proton + Adenosine 5-phosphosulfate + 0.18925 prot_Q84JF0 → Adenosine 5-diphosphate + 3'-Phosphoadenylyl sulfate  (chloroplast)
   Genes: At5g67520
   Rhea 24152, 24153; KEGG R00509; MetaNetX MNXR190488
   Note: Imported from aragem model, gpr from Uniprot

7. O4-succinyl-L-homoserine:hydrogen sulfide S-(3-amino-3-carboxypropyl)transferase;, EC 2.5.1.48
   H+, proton + O-Succinyl-L-homoserine + Hydrosulfide + 0.446876 prot_standard → Succinate + Homocysteine  (chloroplast)
   Rhea 27826, 27827; KEGG R01288; MetaNetX MNXR104382
   Note: Imported from aragem model, gpr from Uniprot

8. succinyl-CoA:L-homoserine O-succinyltransferase, EC 2.3.1.46
   H+, proton + Succinyl-CoA + Homoserine + 0.446876 prot_standard → O-Succinyl-L-homoserine + Coenzyme A  (chloroplast)
   Rhea 22008, 22009; KEGG R01777; MetaNetX MNXR188241

9. succinyl-CoA:L-homoserine O-succinyltransferase (reversible), EC 2.3.1.46
   O-Succinyl-L-homoserine + Coenzyme A + 0.446876 prot_standard → H+, proton + Succinyl-CoA + Homoserine  (chloroplast)
   Rhea 22008, 22009; KEGG R01777; MetaNetX MNXR188241

10. adenylylsulfate sulfohydrolase, EC 3.6.2.1
   H2O, water + Adenosine 5-phosphosulfate + 0.0915814 prot_Q8GUN2 → Adenosine 5-monophosphate + 2 H+, proton + Sulfate  (chloroplast)
   Genes: At3g56490
   Rhea 17041, 17042; KEGG R00531; MetaNetX MNXR106564
   Note: Imported from aragem model, gpr from Uniprot

Genes: At2g14750, At4g39940, At5g67520, At3g56490, ATKyr_1_2G44150